One subsystem of Path2Models BMID000000141770, a genome-scale metabolic model of Thermobispora bispora (strain ATCC 19993 / DSM 43833 / CBS 139.67 / JCM 10125 / NBRC 14880 / R51): 6 reactions and 10 genes.
The model assigns no subsystems; reactions are grouped by the KEGG pathway of their KEGG reaction, so a group may be only a fragment of its pathway. Arrows are two-way because the pipeline did not curate directions.

- H(+) + NADH(2-) + biphenyl + dioxygen <-> (1S,2R)-3-phenylcyclohexa-3,5-diene-1,2-diol + NAD(+) in the intracellular. biphenyl,NADH2:oxygen oxidoreductase (2,3-hydroxylating) (EC 1.14.12.18), encoded by Tbis_1970.
- H(+) + biphenyl + dioxygen + NADPH <-> (1S,2R)-3-phenylcyclohexa-3,5-diene-1,2-diol + NADP(+) in the intracellular. biphenyl,NADH:oxygen oxidoreductase (2,3-hydroxylating) (EC 1.14.12.18), encoded by Tbis_1970.
- H(+) + dioxygen + NADPH + 4-chlorobiphenyl <-> NADP(+) + (1S,2R)-3-(4-chlorophenyl)cyclohexa-3,5-diene-1,2-diol in the intracellular. R05262 (EC 1.14.12.18), encoded by Tbis_1970.
- H(+) + NADH(2-) + dioxygen + 4-chlorobiphenyl <-> (1S,2R)-3-(4-chlorophenyl)cyclohexa-3,5-diene-1,2-diol + NAD(+) in the intracellular. biphenyl,NADH:oxygen oxidoreductase (2,3-hydroxylating) (EC 1.14.12.18), encoded by Tbis_1970.
- H(+) + NADH(2-) + acetyl-CoA(4-) <-> CoA + acetaldehyde + NAD(+) in the intracellular. acetaldehyde:NAD+ oxidoreductase (CoA-acetylating) (EC 1.2.1.10), encoded by MetaCyc_GHSI_375_MONOMER or MetaCyc_GHSI_642_MONOMER or MetaCyc_GHSI_1026_MONOMER or MetaCyc_GHSI_1058_MONOMER or MetaCyc_GHSI_1107_MONOMER or MetaCyc_GHSI_1768_MONOMER or MetaCyc_GHSI_2209_MONOMER or MetaCyc_GHSI_2573_MONOMER or MetaCyc_GHSI_2647_MONOMER.
- H(+) + (3E)-2-oxohex-3-enedioate <-> CO(2) + 2-Hydroxy-2,4-pentadienoate in the intracellular. 4-Oxalocrotonate carboxy-lyase (EC 4.1.1.77), no gene assigned.

Subsystem: Dioxin degradation